Lactobacillus rhamnosus strain Lrh1 (Tjmoutinho/Lactobacillus): Purine metabolism
Organism: Lacticaseibacillus rhamnosus
52 reactions and 46 genes.
The model file names no subsystems; reactions are grouped by the subsystem or pathway that their identifiers have in BiGG, VMH, KEGG or MetaCyc, so a group may be only a fragment of its pathway.

reaction | equation | compartment | EC | gene rule | PMID
ATP phosphohydrolase (protein-secreting) | H2O + ATP -> ADP + Phosphate + H+ | cytosol | 3.6.1.15, 3.6.1.3, 3.6.1.5 | 47715_._149_._peg_._1433 or 47715_._149_._peg_._164 or 47715_._149_._peg_._1900 or 47715_._149_._peg_._2751 | -
guanosine-3',5'-bis(diphosphate) 3'-diphosphohydrolase | H2O + Guanosine 3',5'-bis(diphosphate) -> PPi + GDP | cytosol | 3.1.7.2 | 47715_._149_._peg_._1010 or 47715_._149_._peg_._810 | -
ATP:AMP phosphotransferase | ATP + AMP + H+ <-> 2 ADP | cytosol | 2.7.4.3 | 47715_._149_._peg_._468 | -
2'-Deoxyguanosine 5'-triphosphate:oxydized-thioredoxin 2'-oxidoreductase | GTP + trdrd -> H2O + dGTP + trdox | cytosol | 1.17.4.2 | 47715_._149_._peg_._2276 | -
ATP:dGDP phosphotransferase | ATP + dGDP <-> ADP + dGTP | cytosol | 2.7.4.6 | 47715_._149_._peg_._1810 | -
ATP:deoxyguanosine 5'-phosphotransferase | ATP + Deoxyguanosine <-> ADP + H+ + dGMP | cytosol | 2.7.1.113 | (47715_._149_._peg_._821 and 47715_._149_._peg_._821) or 47715_._149_._peg_._821 | -
ATP:(d)GMP phosphotransferase | ATP + H+ + dGMP <-> ADP + dGDP | cytosol | 2.7.4.12, 2.7.4.8 | 47715_._149_._peg_._274 or 47715_._149_._peg_._274 | -
5-phosphoribosylamine:diphosphate phospho-alpha-D-ribosyltransferase (glutamate-amidating) | H2O + L-Glutamine + PRPP -> PPi + L-Glutamate + H+ + 5-Phosphoribosylamine | cytosol | 2.4.2.14 | 47715_._149_._peg_._1073 or 47715_._149_._peg_._760 | -
5-Phospho-D-ribosylamine:glycine ligase (ADP-forming) | ATP + Glycine + 5-Phosphoribosylamine -> ADP + Phosphate + H+ + GAR | cytosol | 6.3.4.13 | 47715_._149_._peg_._1077 | -
10-Formyltetrahydrofolate:5'-phosphoribosylglycinamide formyltransferase | 10-Formyltetrahydrofolate + GAR <-> H+ + Tetrahydrofolate + N-Formyl-GAR | cytosol | 2.1.2.2 | 47715_._149_._peg_._1075 or 47715_._149_._peg_._1075 | -
10-Formyltetrahydrofolate:5'-phosphoribosyl-5-amino-4-imidazolecarboxamide formyltransferase | 10-Formyltetrahydrofolate + AICAR <-> Tetrahydrofolate + FAICAR | cytosol | 2.1.2.3 | 47715_._149_._peg_._1076 and 47715_._149_._peg_._1076 | -
IMP 1,2-hydrolase (decyclizing) | H2O + IMP <-> FAICAR | cytosol | 2.1.2.3, 3.5.4.10 | 47715_._149_._peg_._1076 and 47715_._149_._peg_._1076 | -
5'-Phosphoribosylformylglycinamide:L-glutamine amido-ligase (ADP-forming) | H2O + ATP + L-Glutamine + N-Formyl-GAR -> ADP + Phosphate + L-Glutamate + H+ + 5'-Phosphoribosylformylglycinamidine | cytosol | 6.3.5.3 | (47715_._149_._peg_._1072 or 47715_._149_._peg_._2685) and 47715_._149_._peg_._2686 and 47715_._149_._peg_._2687 | -
2-(Formamido)-N1-(5-phosphoribosyl)acetamidine cyclo-ligase (ADP-forming) | ATP + 5'-Phosphoribosylformylglycinamidine <-> ADP + Phosphate + H+ + AIR | cytosol | 6.3.3.1 | 47715_._149_._peg_._1074 or 47715_._149_._peg_._1074 | -
ATP:GDP phosphotransferase | ATP + GDP <-> ADP + GTP | cytosol | 2.7.4.6 | 47715_._149_._peg_._1810 | -
guanosine:phosphate alpha-D-ribosyltransferase | Phosphate + Guanosine <-> Guanine + Ribose 1-phosphate | cytosol | 2.4.2.1, 2.4.2.15 | 47715_._149_._peg_._1639 | -
GMP:diphosphate 5-phospho-alpha-D-ribosyltransferase | PRPP + Guanine -> PPi + H+ + GMP | cytosol | 2.4.2.22, 2.4.2.7, 2.4.2.8 | 47715_._149_._peg_._1802 | -
inosine-5'-phosphate:NADP+ oxidoreductase (aminating) | NADPH + 2 H+ + GMP -> NADP + NH3 + IMP | cytosol | 1.6.6.8, 1.7.1.7 | 47715_._149_._peg_._2265 | -
IMP:L-aspartate ligase (GDP-forming) | GTP + L-Aspartate + IMP -> Phosphate + GDP + 2 H+ + Adenylosuccinate | cytosol | 6.3.4.4 | 47715_._149_._peg_._2282 | -
N6-(1,2-dicarboxyethyl)AMP AMP-lyase (fumarate-forming) | Adenylosuccinate <-> AMP + Fumarate | cytosol | 4.3.2.2 | (47715_._149_._peg_._1136 or 47715_._149_._peg_._620) or (47715_._149_._peg_._1136 or 47715_._149_._peg_._620) | -
1-(5'-Phosphoribosyl)-5-amino-4-(N-succinocarboxamide)-imidazole AMP-lyase | SAICAR <-> H+ + Fumarate + AICAR | cytosol | 4.3.2.2 | (47715_._149_._peg_._1136 or 47715_._149_._peg_._620) or (47715_._149_._peg_._1136 or 47715_._149_._peg_._620) | -
IMP:NAD+ oxidoreductase | H2O + NAD + IMP <-> NADH + H+ + XMP | cytosol | 1.1.1.205 | 47715_._149_._peg_._2090 | -
ATP:GMP phosphotransferase | ATP + H+ + GMP <-> ADP + GDP | cytosol | 2.7.4.8 | 47715_._149_._peg_._274 or 47715_._149_._peg_._274 | -
Deoxyguanosine:orthophosphate ribosyltransferase | Phosphate + Deoxyguanosine <-> Guanine + deoxyribose-1-phosphate | cytosol | 2.4.2.1, 2.4.2.4 | 47715_._149_._peg_._1639 | -
Guanine aminohydrolase | H2O + H+ + Guanine -> NH3 + XAN | cytosol | 3.5.4.3 | 47715_._149_._peg_._1586 or 47715_._149_._peg_._121 | -
XMP:pyrophosphate phosphoribosyltransferase | PRPP + XAN -> PPi + H+ + XMP | cytosol | 2.4.2.22, 2.4.2.8 | 47715_._149_._peg_._1802 or 47715_._149_._peg_._617 | -
Xanthosine:orthophosphate ribosyltransferase | Phosphate + Xanthosine <-> XAN + Ribose 1-phosphate | cytosol | 2.4.2.-, 2.4.2.1 | 47715_._149_._peg_._1639 | -
inosine:phosphate alpha-D-ribosyltransferase | Phosphate + Inosine <-> HYXN + Ribose 1-phosphate | cytosol | 2.4.2.1, 2.4.2.15 | 47715_._149_._peg_._1639 | -
IMP:diphosphate phospho-D-ribosyltransferase | PRPP + HYXN -> PPi + H+ + IMP | cytosol | 2.4.2.8 | 47715_._149_._peg_._1802 | -
Deoxyinosine:orthophosphate ribosyltransferase | Phosphate + Deoxyinosine <-> HYXN + deoxyribose-1-phosphate | cytosol | 2.4.2.1, 2.4.2.4 | 47715_._149_._peg_._1639 | -
Deoxyadenosine:orthophosphate ribosyltransferase | Phosphate + Deoxyadenosine <-> Adenine + deoxyribose-1-phosphate | cytosol | 2.4.2.1 | 47715_._149_._peg_._1639 | -
AMP:diphosphate phospho-D-ribosyltransferase | PRPP + Adenine -> PPi + AMP + H+ | cytosol | 2.4.2.7, 2.4.2.8 | 47715_._149_._peg_._1687 | -
Adenosine:phosphate alpha-D-ribosyltransferase | Phosphate + Adenosine <-> Adenine + Ribose 1-phosphate | cytosol | 2.4.2.1 | 47715_._149_._peg_._1639 | -
urate-3-ribonucleoside:phosphate D-ribosyltransferase | Phosphate + Urate-3-ribonucleoside <-> Urate + Ribose 1-phosphate | cytosol | 2.4.2.16 | 47715_._149_._peg_._3021 | -
1-(5-Phosphoribosyl)-5-amino-4-carboxyimidazole:L-aspartate ligase (ADP-forming) | ATP + L-Aspartate + 5'-Phosphoribosyl-4-carboxy-5-aminoimidazole -> ADP + Phosphate + H+ + SAICAR | cytosol | 6.3.2.6 | 47715_._149_._peg_._2688 or 47715_._149_._peg_._1074 | -
ATP:IDP phosphotransferase | ATP + IDP <-> ADP + ITP | cytosol | 2.7.4.6 | 47715_._149_._peg_._1810 | -
ADPribose ribophosphohydrolase | H2O + ADPribose -> AMP + 2 H+ + ribose-5-phosphate | cytosol | 3.6.1.-, 3.6.1.13, 3.6.1.21 | 47715_._149_._peg_._592 or 47715_._149_._peg_._898 | -
ATP:deoxyadenosine 5'-phosphotransferase | ATP + Deoxyadenosine <-> ADP + H+ + dAMP | cytosol | 2.7.1.76 | 47715_._149_._peg_._821 and 47715_._149_._peg_._821 | -
ATP:dAMP phosphotransferase | ATP + H+ + dAMP <-> ADP + dADP | cytosol | 2.7.4.11, 2.7.4.3 | 47715_._149_._peg_._468 | -
ATP:dADP phosphotransferase | ATP + dADP <-> ADP + dATP | cytosol | 2.7.4.6 | 47715_._149_._peg_._1810 | -
2'-Deoxyadenosine 5'-diphosphate:oxidized-thioredoxin 2'-oxidoreductase | ADP + trdrd -> H2O + dADP + trdox | cytosol | 1.17.4.1 | 47715_._149_._peg_._1211 and 47715_._149_._peg_._1212 and 47715_._149_._peg_._3279 | -
ATP:GTP 3'-diphosphotransferase | ATP + GTP <-> AMP + 2 H+ + Guanosine 5'-triphosphate,3'-diphosphate | cytosol | 2.7.6.5 | (47715_._149_._peg_._1010 or 47715_._149_._peg_._810) or 47715_._149_._peg_._457 | -
ATP diphosphate-lyase (cyclizing; 3',5'-cyclic-AMP-forming) | ATP -> PPi + H+ + cAMP | cytosol | 4.6.1.1 | 47715_._149_._peg_._458 or 47715_._149_._peg_._458 | -
2',3'-Cyclic AMP 3'-nucleotidohydrolase | H2O + 2',3'-Cyclic AMP -> H+ + 3'-AMP | cytosol | 3.1.4.16 | 47715_._149_._peg_._1681 or 47715_._149_._peg_._2886 | -
2',3'-Cyclic GMP 3'-nucleotidohydrolase | H2O + 2',3'-Cyclic GMP -> H+ + Gp | cytosol | 3.1.4.16 | 47715_._149_._peg_._1681 or 47715_._149_._peg_._2886 | -
ATP:adenosine 5'-phosphotransferase | ATP + Adenosine <-> ADP + AMP + H+ | cytosol | 2.7.1.20, 2.7.1.74 | 47715_._149_._peg_._1476 | -
2'-Deoxyguanosine 5'-diphosphate:oxidized-thioredoxin 2'-oxidoreductase | GDP + trdrd -> H2O + dGDP + trdox | cytosol | 1.17.4.1 | 47715_._149_._peg_._1211 and 47715_._149_._peg_._1212 and 47715_._149_._peg_._3279 | -
5-Hydroxyisourate amidohydrolase | H2O + 5-Hydroxyisourate -> H+ + 5-Hydroxy-2-oxo-4-ureido-2,5-dihydro-1H-imidazole-5-carboxylate | cytosol | 3.5.2.17 | 47715_._149_._peg_._1154 or 47715_._149_._peg_._407 | -
rxn04457 | 5-Hydroxy-2-oxo-4-ureido-2,5-dihydro-1H-imidazole-5-carboxylate -> CO2 + (R)-Allantoin | cytosol | - | - | -
Deoxyadenosine aminohydrolase | H2O + H+ + Deoxyadenosine -> NH3 + Deoxyinosine | cytosol | 3.5.4.4 | 47715_._149_._peg_._121 | -
Adenosine aminohydrolase | H2O + H+ + Adenosine -> NH3 + Inosine | cytosol | 3.5.4.4 | 47715_._149_._peg_._121 | -
2'-Deoxyadenosine 5'-triphosphate:oxydized-thioredoxin 2'-oxidoreductase | ATP + trdrd -> H2O + dATP + trdox | cytosol | 1.17.4.2 | 47715_._149_._peg_._2276 | -